GCA_025148125.1 (dienerlab/2026_strain_course): UDP-N-acetylmuramoyl-pentapeptide biosynthesis I (meso-diaminopimelate containing)
Organism: an organism or community that the file does not name
10 reactions and 9 genes.

1. glutamate racemase, EC 5.1.1.3
   L-Glutamate ⇌ D-Glutamate  (cytosol)
   Genes: CP102267_1_123

2. UDP-N-acetylmuramoyl-L-alanine:D-glutamate ligase(ADP-forming), EC 6.3.2.9
   ATP + D-Glutamate + UDP-N-acetylmuramoyl-L-alanine → Phosphate + H+ + ADP + UDP-N-acetylmuramoyl-L-alanyl-D-glutamate  (cytosol)
   Genes: CP102267_1_3284

3. UDP-N-acetylmuramoyl-L-alanyl-D-glutamate:(L)-meso-2,6-diaminoheptanedioate gamma-ligase (ADP-forming), EC 6.3.2.13
   ATP + meso-2,6-Diaminopimelate + UDP-N-acetylmuramoyl-L-alanyl-D-glutamate → Phosphate + H+ + ADP + UDP-N-acetylmuramoyl-L-alanyl-D-gamma-glutamyl-meso-2-6-diaminopimelate  (cytosol)
   Genes: CP102267_1_3315

4. UDP-N-acetylmuramoyl-L-alanyl-D-glutamyl-meso-2,6-diaminoheptanedioate:D-alanyl-D-alanine ligase(ADP-forming), EC 6.3.2.10
   ATP + Ala-Ala + UDP-N-acetylmuramoyl-L-alanyl-D-gamma-glutamyl-meso-2-6-diaminopimelate → Phosphate + H+ + ADP + UDP-N-acetylmuramoyl-L-alanyl-D-glutamyl-6-carboxy-L-lysyl-D-alanyl- D-alanine  (cytosol)
   Genes: CP102267_1_3562

5. Phosphoenolpyruvate:UDP-N-acetyl-D-glucosamine 1-carboxyvinyl-transferase, EC 2.5.1.7
   Phosphoenolpyruvate + UDP-N-acetylglucosamine → Phosphate + UDP-N-acetylglucosamine enolpyruvate  (cytosol)
   Genes: CP102267_1_13 or CP102267_1_3282

6. UDP-N-acetylmuramate:NADP+ oxidoreductase, EC 1.3.1.98
   H+ + NADH + UDP-N-acetylglucosamine enolpyruvate → NAD + UDP-MurNAc  (cytosol)
   Genes: CP102267_1_2960

7. UDP-N-acetylmuramate:L-alanine ligase (ADP-forming), EC 6.3.2.8
   ATP + L-Alanine + UDP-MurNAc → Phosphate + H+ + ADP + UDP-N-acetylmuramoyl-L-alanine  (cytosol)
   Genes: CP102267_1_300

8. UDP-N-acetylmuramate:NADP+ oxidoreductase, EC 1.3.1.98
   H+ + NADPH + UDP-N-acetylglucosamine enolpyruvate → NADP + UDP-MurNAc  (cytosol)
   Genes: CP102267_1_2960

9. D-AlanineD-Alanine ligase (ADP-forming), EC 6.3.2.4
   ATP + 2 D-Alanine → Phosphate + H+ + ADP + Ala-Ala  (cytosol)
   Genes: CP102267_1_3563

10. UDP-N-acetylmuramoyl-L-alanyl-D-glutamyl-L-lysine:alanyl-D-alanine ligase (ADP-forming), EC 6.3.2.10
   ATP + Ala-Ala + UDP-N-acetylmuramoyl-L-alanyl-D-glutamyl-L-lysine → Phosphate + H+ + ADP + UDP-N-acetylmuramoyl-L-alanyl-D-glutamyl-L-lysyl-D-alanyl-D-alanine  (cytosol)
   Genes: CP102267_1_3562